GCF_964062635.1_Pediococcus_ethanolidurans_CIRM-BIA2669_protein_gapfilled_noO2_appliedMedium (Shinzen31/content): Folate biosynthesis
Organism: an organism or community that the file does not name
13 reactions and 7 genes.
The model file names no subsystems; reactions are grouped by the subsystem or pathway that their identifiers have in BiGG, VMH, KEGG or MetaCyc, so a group may be only a fragment of its pathway.

1. GTP 8,9-hydrolase, EC 3.5.4.16
   GTP + H2O => Formamidopyrimidine nucleoside triphosphate  (cytosol)
   Genes: WP_216753771.1

2. formamidopyrimidine nucleoside triphosphate amidohydrolase, EC 3.5.4.16
   H2O + Formamidopyrimidine nucleoside triphosphate <=> Formate + H+ + 2,5-Diaminopyrimidine nucleoside triphosphate  (cytosol)
   Genes: WP_216753771.1

3. 2,5-Diaminopyrimidine nucleoside triphosphate mutase, EC 3.5.4.16
   2,5-Diaminopyrimidine nucleoside triphosphate <=> 2,5-Diamino-6-(5'-triphosphoryl-3',4'-trihydroxy-2'-oxopentyl)- amino-4-oxopyrimidine  (cytosol)
   Genes: WP_216753771.1

4. 2-Amino-4-hydroxy-6-(erythro-1,2,3-trihydroxypropyl) dihydropteridine triphosphate hydrolase, EC 3.5.4.16
   2,5-Diamino-6-(5'-triphosphoryl-3',4'-trihydroxy-2'-oxopentyl)- amino-4-oxopyrimidine => H2O + 7,8-Dihydroneopterin 3'-triphosphate  (cytosol)
   Genes: WP_216753771.1 or WP_263749569.1

5. 2-amino-4-hydroxy-6-(D-erythro-1,2,3-trihydroxypropyl)-7,8-dihydropteridine glycolaldehyde-lyase, EC 4.1.2.25
   Dihydroneopterin <=> Glycolaldehyde + 6-hydroxymethyl dihydropterin  (cytosol)
   Genes: WP_074693892.1

6. 2-amino-4-hydroxy-6-hydroxymethyl-7,8-dihydropteridine:4-aminobenzoate 2-amino-4-hydroxydihydropteridine-6-methenyltransferase, EC 2.5.1.15
   ABEE + 6-hydroxymethyl dihydropterin <=> H2O + Dihydropteroate  (cytosol)
   Genes: WP_216753768.1 or WP_216753772.1

7. 7,8-dihydropteroate:L-glutamate ligase (ADP-forming), EC 6.3.2.12, 6.3.2.17
   L-Glutamate + Dihydropteroate + ATP => Phosphate + H+ + Dihydrofolate + ADP  (cytosol)
   Genes: (WP_253953492.1 or WP_216753770.1) and (WP_253953492.1 or WP_216753770.1)

8. ATP:2-amino-4-hydroxy-6-hydroxymethyl-7,8-dihydropteridine 6'-pyrophosphotransferase, EC 2.7.6.3
   ATP + 6-hydroxymethyl dihydropterin => AMP + H+ + 2-Amino-4-hydroxy-6-hydroxymethyl-7-8-dihydropteridinediphosphate  (cytosol)
   Genes: WP_216753772.1

9. 2-amino-4-hydroxy-6-hydroxymethyl-7,8-dihydropteridine-diphosphate:4-aminobenzoate 2-amino-4-hydroxydihydropteridine-6-methenyltransferase, EC 2.5.1.15
   2-Amino-4-hydroxy-6-hydroxymethyl-7-8-dihydropteridinediphosphate + ABEE => PPi + H+ + Dihydropteroate  (cytosol)
   Genes: WP_216753768.1 or WP_216753772.1

10. Tetrahydrofolyl-[Glu](n):L-glutamate gamma-ligase (ADP-forming), EC 6.3.2.17
   ATP + L-Glutamate <=> ADP + Phosphate + THF-L-glutamate  (cytosol)

11. tetrahydropteroyl-poly-gamma-glutamate gamma-glutamylhydrolase, EC 3.4.19.9
   THF-L-glutamate <=> Tetrahydrofolate + Poly-L-glutamate  (cytosol)

12. Folylpolyglutamate synthase, EC 6.3.2.17
   ATP + L-Glutamate + Tetrahydrofolate <=> ADP + Phosphate + H+ + THF-L-glutamate  (cytosol)

13. Tetrahydrofolate:L-glutamate gamma-ligase (ADP-forming), EC 6.3.2.17
   ATP + L-Glutamate + Tetrahydrofolate => ADP + Phosphate + H+ + THF-L-glutamate  (cytosol)
   Genes: WP_253953492.1 or WP_216753770.1